One subsystem of AGORA2 Campylobacter jejuni subsp jejuni 2008 1025, a genome-scale metabolic model of Campylobacter jejuni subsp jejuni 2008 1025, version 2.01: 11 reactions and 15 genes.

1. adenylsuccinate lyase, EC 4.3.2.2
   N6-(1,2-Dicarboxyethyl)-AMP ⇌ AMP + Fumarate  (cytosol)
   Genes: (WP_002857989.1 or WP_002857713.1 or WP_002852998.1 or CJE145_RS03155 or CJE145_RS06270) or (CJE145_RS03155 or WP_002852998.1 or CJE145_RS06270 or WP_002857713.1 or WP_002857989.1)

2. adenylosuccinate lyase, EC 4.3.2.2
   (S)-2-[5-Amino-1-(5-phospho-D-ribosyl)imidazole-4-carboxamido]succinate ⇌ 5-Amino-1-(5-Phospho-D-ribosyl)imidazole-4-carboxamide + Fumarate  (cytosol)
   Genes: (WP_002857989.1 or WP_002857713.1 or WP_002852998.1 or CJE145_RS03155 or CJE145_RS06270) or (CJE145_RS06270 or WP_002852998.1 or CJE145_RS03155 or WP_002857989.1 or WP_002857713.1)

3. Phosphoribosylaminoimidazolecarboxamide Formyltransferase, EC 2.1.2.3
   10-Formyltetrahydrofolate + 5-Amino-1-(5-Phospho-D-ribosyl)imidazole-4-carboxamide ⇌ 5-Formamido-1-(5-phospho-D-ribosyl)imidazole-4-carboxamide + 5,6,7,8-Tetrahydrofolate  (cytosol)
   Genes: 889250.3.1248_12.peg

4. IMP Cyclohydrolase, EC 2.1.2.3, 3.5.4.10
   H2O + IMP ⇌ 5-Formamido-1-(5-phospho-D-ribosyl)imidazole-4-carboxamide  (cytosol)
   Genes: 889250.3.1248_12.peg

5. Glutamine Phosphoribosyldiphosphate Amidotransferase, EC 2.4.2.14
   L-glutamine + H2O + 5-Phospho-alpha-D-ribose 1-diphosphate → L-glutamate + Diphosphate + 5-Phospho-beta-D-ribosylamine  (cytosol)
   Genes: 889250.3.1379.peg

6. phosphoribosylglycinamide synthetase, EC 6.3.4.13
   ATP + Glycine + 5-Phospho-beta-D-ribosylamine → ADP + N1-(5-Phospho-D-ribosyl)glycinamide + H+ + phosphate  (cytosol)
   Genes: 889250.3.313.peg

7. phosphoribosylglycinamide formyltransferase, irreversible, EC 2.1.2.2
   10-Formyltetrahydrofolate + N1-(5-Phospho-D-ribosyl)glycinamide → N2-Formyl-N1-(5-phospho-D-ribosyl)glycinamide + H+ + 5,6,7,8-Tetrahydrofolate  (cytosol)
   Genes: 889250.3.1388_3.peg

8. Phosphoribosylformylglycinamidine Synthase, EC 6.3.5.3
   ATP + N2-Formyl-N1-(5-phospho-D-ribosyl)glycinamide + L-glutamine + H2O → ADP + 2-(Formamido)-N1-(5-phospho-D-ribosyl)acetamidine + L-glutamate + H+ + phosphate  (cytosol)
   Genes: 889250.3.1250_5.peg or 889250.3.923_7.peg or 889250.3.924_6.peg

9. phosphoribosylaminoimidazole synthase, EC 6.3.3.1
   ATP + 2-(Formamido)-N1-(5-phospho-D-ribosyl)acetamidine → ADP + 5-amino-1-(5-phospho-D-ribosyl)imidazole + 2 H+ + phosphate  (cytosol)
   Genes: 889250.3.673_8.peg

10. Phosphoribosylaminoimidazole carboxylase, EC 4.1.1.21
   5-amino-1-(5-phospho-D-ribosyl)imidazole + ATP + Bicarbonate → 5-amino-1-(5-phospho-D-ribosyl)imidazole-4-carboxylate + ADP + H+ + phosphate  (cytosol)
   Genes: 889250.3.818_22.peg

11. phosphoribosylaminoimidazolesuccinocarboxamide synthase, EC 6.3.2.6
   5-amino-1-(5-phospho-D-ribosyl)imidazole-4-carboxylate + L-aspartate + ATP → (S)-2-[5-Amino-1-(5-phospho-D-ribosyl)imidazole-4-carboxamido]succinate + ADP + H+ + phosphate  (cytosol)
   Genes: 889250.3.922_10.peg

Subsystem: Purine synthesis